One subsystem of blankName (SysBioChalmers/Yarrowia_Multifactor), a genome-scale metabolic model of Yarrowia lipolytica CLIB122: 134 reactions and 56 genes.

1. adenylate cyclase
   ATP + 0.0137013 prot_Q6CE40 → diphosphate + 3',5'-cyclic AMP  (cytoplasm)
   Genes: YALI0B18759g

2. 3',5'-cyclic-nucleotide phosphodiesterase
   H2O + 3',5'-cyclic AMP + 2.42299 prot_Q6C3S3 → H+_p+1 + AMP  (cytoplasm)
   Genes: YALI0E32527g

3. adenosine monophosphate deaminase
   H+_p+1 + H2O + AMP + 6.41219 prot_Q6C690 → ammonium + IMP  (cytoplasm)
   Genes: YALI0E11495g

4. adenylosuccinate synthase
   GTP + L-aspartate + IMP + 2.40621 prot_Q6C482 → 2 H+_p+1 + adenylo-succinate + GDP + phosphate  (cytoplasm)
   Genes: YALI0E28963g

5. allantoinase (reversible)
   H+_p+1 + allantoate + 1.26289 prot_Q6C0N2 → allantoin + H2O  (cytoplasm)
   Genes: YALI0F23243g

6. allantoinase
   allantoin + H2O + 0.0328307 prot_Q6C0N2 → H+_p+1 + allantoate  (cytoplasm)
   Genes: YALI0F23243g

7. Ap4A hydrolase (reversible)
   2 H+_p+1 + 2 ADP + 1.43722 prot_B5FVG6 → P(1),P(4)-bis(5'-adenosyl) tetraphosphate + H2O  (cytoplasm)
   Genes: YALI0E32736g

8. Ap4A hydrolase
   P(1),P(4)-bis(5'-adenosyl) tetraphosphate + H2O + 1.39347 prot_B5FVG6 → 2 H+_p+1 + 2 ADP  (cytoplasm)
   Genes: YALI0E32736g

9. ATP adenylyltransferase
   H+_p+1 + ATP + ADP + 0.106713 prot_Q6BZW6 → P(1),P(4)-bis(5'-adenosyl) tetraphosphate + phosphate  (cytoplasm)
   Genes: YALI0F30349g

10. ATP adenylyltransferase
   H+_p+1 + ADP + GTP + 0.106713 prot_Q6BZW6 → P1-(5'-adenosyl),P4-(5'-guanosyl) tetraphosphate + phosphate  (cytoplasm)
   Genes: YALI0F30349g

11. ATP adenylyltransferase
   H+_p+1 + GTP + GDP + 3.65521 prot_Q6BZW6 → P(1),P(4)-bis(5'-guanosyl) tetraphosphate + phosphate  (cytoplasm)
   Genes: YALI0F30349g

12. guanine deaminase
   H+_p+1 + H2O + guanine + 0.0213739 prot_Q6C4L7 → ammonium + 9H-xanthine  (cytoplasm)
   Genes: YALI0E25740g

13. xanthine phosphoribosyltransferase
   PRPP + 9H-xanthine + 19.0082 prot_Q6C5M6 → diphosphate + xanthosine-5-phosphate  (cytoplasm)
   Genes: YALI0E16753g

14. 5'-nucleotidase (XMP)
   H2O + xanthosine-5-phosphate + 1.91005 prot_Q6CHJ3 → phosphate + xanthosine  (cytoplasm)
   Genes: YALI0A08217g

15. purine-nucleoside phosphorylase (xanthosine)
   phosphate + xanthosine + 0.0779856 prot_Q6BZX6 → 9H-xanthine + alpha-D-ribose 1-phosphate  (cytoplasm)
   Genes: YALI0F30129g

16. purine-nucleoside phosphorylase (xanthosine) (reversible)
   9H-xanthine + alpha-D-ribose 1-phosphate + 0.0738264 prot_Q6BZX6 → phosphate + xanthosine  (cytoplasm)
   Genes: YALI0F30129g

17. xanthine dehydrogenase
   NAD + H2O + 9H-xanthine + 0.192608 prot_Q6CDL9 → H+_p+1 + NADH + urate  (cytoplasm)
   Genes: YALI0B22924g

18. phosphoribosyl amino imidazolesuccinocarbozamide synthetase (reversible)
   H+_p+1 + ADP + 5'-phosphoribosyl-4-(N-succinocarboxamide)-5-aminoimidazole + phosphate + 4.52004 prot_Q6C3Q2 → ATP + L-aspartate + phosphoribosyl-carboxy-aminoimidazole  (cytoplasm)
   Genes: YALI0E33033g

19. phosphoribosyl amino imidazolesuccinocarbozamide synthetase
   ATP + L-aspartate + phosphoribosyl-carboxy-aminoimidazole + 4.35539 prot_Q6C3Q2 → H+_p+1 + ADP + 5'-phosphoribosyl-4-(N-succinocarboxamide)-5-aminoimidazole + phosphate  (cytoplasm)
   Genes: YALI0E33033g

20. adenylosuccinate lyase (AICAR)
   5'-phosphoribosyl-4-(N-succinocarboxamide)-5-aminoimidazole + 2.01445 prot_Q6CE97 → AICAR + fumarate  (cytoplasm)
   Genes: YALI0B17402g

21. phosphoribosylaminoimidazolecarboxamide formyltransferase
   AICAR + 10-formyl-THF + 3.61256 prot_Q6C7Y2 → THF + phosphoribosyl-formamido-carboxamide  (cytoplasm)
   Genes: YALI0D24409g

22. phosphoribosylaminoimidazolecarboxamide formyltransferase (reversible)
   THF + phosphoribosyl-formamido-carboxamide + 135.199 prot_Q6C7Y2 → AICAR + 10-formyl-THF  (cytoplasm)
   Genes: YALI0D24409g

23. glycinamide ribotide transformylase
   10-formyl-THF + 5-phospho-ribosyl-glycineamide + 45.3584 prot_Q6CAG1 → H+_p+1 + 5'-phosphoribosyl-N-formylglycineamide + THF  (cytoplasm)
   Genes: YALI0D03069g

24. 5'-phosphoribosylformyl glycinamidine synthetase
   L-glutamine + ATP + 5'-phosphoribosyl-N-formylglycineamide + H2O + 3.14399 prot_Q6BZY1 → H+_p+1 + ADP + 5'-phosphoribosyl-N-formylglycineamidine + phosphate + L-glutamate  (cytoplasm)
   Genes: YALI0F30019g

25. phopshoribosylaminoimidazole synthetase
   ATP + 5'-phosphoribosyl-N-formylglycineamidine + 3.32377 prot_Q99148 → 2 H+_p+1 + ADP + phosphate + 5'-phosphoribosyl-5-aminoimidazole  (cytoplasm)
   Genes: YALI0F21010g

26. phosphoribosylaminoimidazole-carboxylase
   ATP + H2O + CO2 + 5'-phosphoribosyl-5-aminoimidazole + 1.65559 prot_Q6CDK7 → H+_p+1 + ADP + phosphate + phosphoribosyl-carboxy-aminoimidazole  (cytoplasm)
   Genes: YALI0B23188g

27. inosine monophosphate cyclohydrolase
   phosphoribosyl-formamido-carboxamide + 2.08773 prot_Q6C7Y2 → H2O + IMP  (cytoplasm)
   Genes: YALI0D24409g

28. IMP dehydrogenase
   NAD + H2O + IMP + 6.39216 prot_Q6C897 → H+_p+1 + NADH + xanthosine-5-phosphate  (cytoplasm)
   Genes: YALI0D21530g

29. 5'-nucleotidase (XMP)
   H2O + xanthosine-5-phosphate + 0.821849 prot_Q6CBD2 → phosphate + xanthosine  (cytoplasm)
   Genes: YALI0C19866g

30. GMP synthase
   L-glutamine + ATP + H2O + xanthosine-5-phosphate + 2.545 prot_Q6CEF3 → 2 H+_p+1 + diphosphate + L-glutamate + AMP + GMP  (cytoplasm)
   Genes: YALI0B16104g

31. 5'-nucleotidase (GMP)
   H2O + GMP + 2.79458 prot_Q6CHJ3 → phosphate + guanosine  (cytoplasm)
   Genes: YALI0A08217g

32. gnnuc
   guanosine + 5.65923 prot_Q6C307 → D-ribose + guanine  (cytoplasm)
   Genes: YALI0F03597g

33. guanine phosphoribosyltransferase
   PRPP + guanine + 1.50064 prot_Q6C5M6 → diphosphate + GMP  (cytoplasm)
   Genes: YALI0E16753g

34. 5'-nucleotidase (GMP)
   H2O + GMP + 0.728058 prot_Q6CBD2 → phosphate + guanosine  (cytoplasm)
   Genes: YALI0C19866g

35. guanosine phosphorylase
   phosphate + guanosine + 0.0101132 prot_Q6BZX6 → guanine + alpha-D-ribose 1-phosphate  (cytoplasm)
   Genes: YALI0F30129g

36. purine-nucleoside phosphorylase (deoxyguanosine) (reversible)
   2-deoxy-D-ribofuranose 1-phosphate + guanine + 0.0560707 prot_Q6BZX6 → phosphate + 2'-deoxyguanosine  (cytoplasm)
   Genes: YALI0F30129g

37. purine-nucleoside phosphorylase (deoxyguanosine)
   phosphate + 2'-deoxyguanosine + 0.0106737 prot_Q6BZX6 → 2-deoxy-D-ribofuranose 1-phosphate + guanine  (cytoplasm)
   Genes: YALI0F30129g

38. purine-nucleoside phosphorylase (deoxyadenosine) (reversible)
   adenine + 2-deoxy-D-ribofuranose 1-phosphate + 0.165142 prot_Q6BZX6 → phosphate + 2'-deoxyadenosine  (cytoplasm)
   Genes: YALI0F30129g

39. purine-nucleoside phosphorylase (deoxyadenosine)
   phosphate + 2'-deoxyadenosine + 0.0779856 prot_Q6BZX6 → adenine + 2-deoxy-D-ribofuranose 1-phosphate  (cytoplasm)
   Genes: YALI0F30129g

40. adenine phosphoribosyltransferase
   adenine + PRPP + 0.596314 prot_Q6CA53 → diphosphate + AMP  (cytoplasm)
   Genes: YALI0D05797g

41. purine-nucleoside phosphorylase (adenosine) (reversible)
   adenine + alpha-D-ribose 1-phosphate + 0.0738264 prot_Q6BZX6 → adenosine + phosphate  (cytoplasm)
   Genes: YALI0F30129g

42. adenosine kinase
   ATP + adenosine + 0.410545 prot_Q6C0M3 → H+_p+1 + ADP + AMP  (cytoplasm)
   Genes: YALI0F23463g

43. purine-nucleoside phosphorylase (adenosine)
   adenosine + phosphate + 0.00256787 prot_Q6BZX6 → adenine + alpha-D-ribose 1-phosphate  (cytoplasm)
   Genes: YALI0F30129g

44. phosphopentomutase
   alpha-D-ribose 1-phosphate + 7.97538 prot_Q6C7B1 → ribose-5-phosphate  (cytoplasm)
   Genes: YALI0E02244g

45. phosphopentomutase (reversible)
   ribose-5-phosphate + 6.40633 prot_Q6C7B1 → alpha-D-ribose 1-phosphate  (cytoplasm)
   Genes: YALI0E02244g

46. phosphopentomutase
   alpha-D-ribose 1-phosphate + 1.01158 prot_Q6C7B8 → ribose-5-phosphate  (cytoplasm)
   Genes: YALI0E02090g

47. phosphopentomutase (reversible)
   ribose-5-phosphate + 1.94843 prot_Q6C7B8 → alpha-D-ribose 1-phosphate  (cytoplasm)
   Genes: YALI0E02090g

48. guanosine phosphorylase (reversible)
   guanine + alpha-D-ribose 1-phosphate + 0.0560707 prot_Q6BZX6 → phosphate + guanosine  (cytoplasm)
   Genes: YALI0F30129g

49. inosine phosphorylase (reversible)
   hypoxanthine + alpha-D-ribose 1-phosphate + 0.0697572 prot_Q6BZX6 → inosine + phosphate  (cytoplasm)
   Genes: YALI0F30129g

50. inosine phosphorylase
   inosine + phosphate + 0.000316399 prot_Q6BZX6 → hypoxanthine + alpha-D-ribose 1-phosphate  (cytoplasm)
   Genes: YALI0F30129g

51. hypoxanthine phosphoribosyltransferase (Hypoxanthine)
   PRPP + hypoxanthine + 1.33762 prot_Q6C5M6 → diphosphate + IMP  (cytoplasm)
   Genes: YALI0E16753g

52. inosine monophosphate cyclohydrolase (reversible)
   H2O + IMP + 38.2987 prot_Q6C7Y2 → phosphoribosyl-formamido-carboxamide  (cytoplasm)
   Genes: YALI0D24409g

53. 5'-nucleotidase (IMP)
   H2O + IMP + 51.923 prot_Q6C673 → inosine + phosphate  (cytoplasm)
   Genes: YALI0E11913g

54. purine-nucleoside phosphorylase (deoxyinosine) (reversible)
   2-deoxy-D-ribofuranose 1-phosphate + hypoxanthine + 0.0697572 prot_Q6BZX6 → phosphate + 2'-deoxyinosine  (cytoplasm)
   Genes: YALI0F30129g

55. purine-nucleoside phosphorylase (deoxyinosine)
   phosphate + 2'-deoxyinosine + 0.0141295 prot_Q6BZX6 → 2-deoxy-D-ribofuranose 1-phosphate + hypoxanthine  (cytoplasm)
   Genes: YALI0F30129g

56. phosphoribosylpyrophosphate synthetase
   ATP + ribose-5-phosphate + 0.931559 prot_Q6C3T1 + 1.07584 prot_Q6CG51 → H+_p+1 + PRPP + AMP  (cytoplasm)
   Genes: YALI0B00836g and YALI0E32351g

57. phosphoribosylpyrophosphate amidotransferase
   L-glutamine + PRPP + H2O + 5.32964 prot_Q6CEI8 → diphosphate + L-glutamate + 5-phosphoribosylamine  (cytoplasm)
   Genes: YALI0B15304g

58. phosphoribosylglycinamidine synthetase
   ATP + L-glycine + 5-phosphoribosylamine + 7.7238 prot_Q99148 → H+_p+1 + ADP + phosphate + 5-phospho-ribosyl-glycineamide  (cytoplasm)
   Genes: YALI0F21010g

59. glycinamide ribonucleotide transformylase
   ATP + formate + 5-phospho-ribosyl-glycineamide + 0.826397 prot_standard → ADP + 5'-phosphoribosyl-N-formylglycineamide + phosphate  (cytoplasm)

60. phosphoribosylpyrophosphate synthetase
   ATP + ribose-5-phosphate + 0.870512 prot_Q6C0G0 + 0.97274 prot_Q6CG51 → H+_p+1 + PRPP + AMP  (cytoplasm)
   Genes: YALI0B00836g and YALI0F25047g

61. guanylate kinase
   ATP + GMP + 0.0146602 prot_Q6CBQ9 → ADP + GDP  (cytoplasm)
   Genes: YALI0C16434g

62. guanylate kinase (GMP:dATP)
   dATP + GMP + 0.0146602 prot_Q6CBQ9 → GDP + dADP  (cytoplasm)
   Genes: YALI0C16434g

63. deoxyadenylate kinase (reversible)
   ADP + dADP + 2.86371 prot_Q6C2B0 → ATP + dAMP  (cytoplasm)
   Genes: YALI0F09339g

64. 5'-nucleotidase (dAMP)
   H2O + dAMP + 2.47339 prot_Q6CHJ3 → phosphate + 2'-deoxyadenosine  (cytoplasm)
   Genes: YALI0A08217g

65. 5'-nucleotidase (dAMP)
   H2O + dAMP + 0.92844 prot_Q6CBD2 → phosphate + 2'-deoxyadenosine  (cytoplasm)
   Genes: YALI0C19866g

66. deoxyadenylate kinase
   ATP + dAMP + 2.78774 prot_Q6C2B0 → ADP + dADP  (cytoplasm)
   Genes: YALI0F09339g

67. guanylate kinase (GMP:dATP) (reversible)
   GDP + dADP + 4.43804 prot_Q6CBQ9 → dATP + GMP  (cytoplasm)
   Genes: YALI0C16434g

68. nucleoside diphosphate kinase (reversible)
   ADP + dATP + 0.645571 prot_Q6C2B5 → ATP + dADP  (cytoplasm)
   Genes: YALI0F09229g

69. nucleoside diphosphate kinase
   ATP + dADP + 0.00228644 prot_Q6C2B5 → ADP + dATP  (cytoplasm)
   Genes: YALI0F09229g

70. adenylosuccinate lyase (reversible)
   fumarate + AMP + 0.880385 prot_Q6CE97 → adenylo-succinate  (cytoplasm)
   Genes: YALI0B17402g

71. adenylosuccinate lyase
   adenylo-succinate + 2.12957 prot_Q6CE97 → fumarate + AMP  (cytoplasm)
   Genes: YALI0B17402g

72. urate oxidase
   oxygen + urate + H2O + 4.58904 prot_Q6CHN2 → 5-hydroxyisourate + hydrogen peroxide  (cytoplasm)
   Genes: YALI0A06974g

73. hydroxyisourate hydrolase
   5-hydroxyisourate + H2O + 4.46377 prot_Q6C2B4 → OHCU  (cytoplasm)
   Genes: YALI0F09251g

74. OHCU decarboxylase
   OHCU + 0.0248902 prot_Q6C0Q5 → allantoin + CO2  (cytoplasm)
   Genes: YALI0F22605g

75. OHCU decarboxylase (reversible)
   allantoin + CO2 + 0.0159825 prot_Q6C0Q5 → OHCU  (cytoplasm)
   Genes: YALI0F22605g

76. allantoate amidinohydrolase
   allantoate + H2O + 0.00739267 prot_Q6C8N1 → urea + ureidoglycolic acid  (cytoplasm)
   Genes: YALI0D18337g

77. allantoate amidinohydrolase (reversible)
   urea + ureidoglycolic acid + 0.00181146 prot_Q6C8N1 → allantoate + H2O  (cytoplasm)
   Genes: YALI0D18337g

78. ureidoglycolate hydrolase
   ureidoglycolic acid + 0.166055 prot_Q6C2M0 → glyoxylate + urea  (cytoplasm)
   Genes: YALI0F06710g

79. 3',5'-cyclic-nucleotide phosphodiesterase
   H2O + 3',5'-cyclic AMP + 1.61478 prot_Q6CHK1 → H+_p+1 + AMP  (cytoplasm)
   Genes: YALI0A08041g

80. adenylate kinase
   ATP + AMP + 0.00872307 prot_Q6CG57 → 2 ADP  (cytoplasm)
   Genes: YALI0B00704g

81. adenylate kinase (reversible)
   2 ADP + 0.0195963 prot_Q6CG57 → ATP + AMP  (cytoplasm)
   Genes: YALI0B00704g

82. adenylate kinase
   ATP [mitochondrion] + AMP [mitochondrion] + 0.227964 prot_Q6C0A1 [cytoplasm] → 2 ADP [mitochondrion]
   Genes: YALI0F26521g

83. adenylate kinase (reversible)
   2 ADP [mitochondrion] + 0.282895 prot_Q6C0A1 [cytoplasm] → ATP [mitochondrion] + AMP [mitochondrion]
   Genes: YALI0F26521g

84. adenylate kinase (GTP)
   GTP [mitochondrion] + AMP [mitochondrion] + 0.227964 prot_Q6C0A1 [cytoplasm] → ADP [mitochondrion] + GDP [mitochondrion]
   Genes: YALI0F26521g

85. adenylate kinase (GTP) (reversible)
   ADP [mitochondrion] + GDP [mitochondrion] + 0.282895 prot_Q6C0A1 [cytoplasm] → GTP [mitochondrion] + AMP [mitochondrion]
   Genes: YALI0F26521g

86. 5'-nucleotidase (AMP)
   H2O + AMP + 1.47151 prot_Q6CHJ3 → adenosine + phosphate  (cytoplasm)
   Genes: YALI0A08217g

87. 5'-nucleotidase (AMP)
   H2O + AMP + 0.615965 prot_Q6CBD2 → adenosine + phosphate  (cytoplasm)
   Genes: YALI0C19866g

88. 3',5'-cyclic-nucleotide phosphodiesterase
   H2O + 3',5'-cyclic dAMP + 2.08931 prot_Q6CHK1 → H+_p+1 + dAMP  (cytoplasm)
   Genes: YALI0A08041g

89. 3',5'-cyclic-nucleotide phosphodiesterase
   H2O + 3',5'-cyclic IMP + 1.69704 prot_Q6CHK1 → H+_p+1 + IMP  (cytoplasm)
   Genes: YALI0A08041g

90. 3',5'-cyclic-nucleotide phosphodiesterase
   H2O + 3',5'-cyclic CMP + 1.2317 prot_Q6CHK1 → H+_p+1 + CMP  (cytoplasm)
   Genes: YALI0A08041g

91. guanylate kinase (reversible)
   ADP + GDP + 5.89519 prot_Q6CBQ9 → ATP + GMP  (cytoplasm)
   Genes: YALI0C16434g

92. NAD nucleosidase nuclear
   H2O [nucleus] + NAD [nucleus] + 1.27436 prot_Q6C8C7 [cytoplasm] → H+_p+1 [nucleus] + ADP-ribose [nucleus] + nicotinamide [nucleus]
   Genes: YALI0D20724g

93. NAD nucleosidase nuclear
   H2O [nucleus] + NAD [nucleus] + 0.0795772 prot_Q6CAJ8 [cytoplasm] → H+_p+1 [nucleus] + ADP-ribose [nucleus] + nicotinamide [nucleus]
   Genes: YALI0D02145g

94. NAD nucleosidase nuclear
   H2O [nucleus] + NAD [nucleus] + 1.74165 prot_Q6C219 [cytoplasm] → H+_p+1 [nucleus] + ADP-ribose [nucleus] + nicotinamide [nucleus]
   Genes: YALI0F11583g

95. nucleoside diphosphatase
   ADP + H2O + 0.251804 prot_Q6CBD9 → H+_p+1 + phosphate + AMP  (cytoplasm)
   Genes: YALI0C19712g

96. nucleoside diphosphatase
   GDP + H2O + 0.1877 prot_Q6CBD9 → H+_p+1 + phosphate + GMP  (cytoplasm)
   Genes: YALI0C19712g

97. nucleoside diphosphate kinase
   ATP + GDP + 0.00228644 prot_Q6C2B5 → ADP + GTP  (cytoplasm)
   Genes: YALI0F09229g

98. nucleoside diphosphate kinase (reversible)
   ADP + GTP + 0.0965025 prot_Q6C2B5 → ATP + GDP  (cytoplasm)
   Genes: YALI0F09229g

99. nucleoside triphosphatase
   GTP + H2O + 0.240599 prot_Q6CBD9 → H+_p+1 + GDP + phosphate  (cytoplasm)
   Genes: YALI0C19712g

100. ribonucleoside-triphosphate reductase (ATP)
   ATP + TRX1 + 0.201852 prot_Q6C399 → H2O + dATP + TRX1-disulphide  (cytoplasm)
   Genes: YALI0F01496g

101. ribonucleoside-triphosphate reductase (GTP)
   GTP + TRX1 + 0.415339 prot_Q6C399 → H2O + TRX1-disulphide + dGTP  (cytoplasm)
   Genes: YALI0F01496g

102. nucleoside diphosphate kinase (reversible)
   ADP + dGTP + 30.0961 prot_Q6C2B5 → ATP + dGDP  (cytoplasm)
   Genes: YALI0F09229g

103. deoxyguanylate kinase (dGMP:ATP) (reversible)
   ADP + dGDP + 6.45808 prot_Q6CBQ9 → ATP + dGMP  (cytoplasm)
   Genes: YALI0C16434g

104. 5'-nucleotidase (dGMP)
   H2O + dGMP + 2.76901 prot_Q6CHJ3 → phosphate + 2'-deoxyguanosine  (cytoplasm)
   Genes: YALI0A08217g

105. 5'-nucleotidase (dGMP)
   H2O + dGMP + 4.96251 prot_Q6CBD2 → phosphate + 2'-deoxyguanosine  (cytoplasm)
   Genes: YALI0C19866g

106. deoxyguanylate kinase (dGMP:ATP)
   ATP + dGMP + 0.064179 prot_Q6CBQ9 → ADP + dGDP  (cytoplasm)
   Genes: YALI0C16434g

107. nucleoside diphosphate kinase
   ATP + dGDP + 0.00228644 prot_Q6C2B5 → ADP + dGTP  (cytoplasm)
   Genes: YALI0F09229g

108. 2'-Deoxyguanosine 5'-triphosphate diphosphohydrolase
   H2O + dGTP + 1.80798 prot_Q6CDL9 → H+_p+1 + diphosphate + dGMP  (cytoplasm)
   Genes: YALI0B22924g

109. ribonucleotide reductase
   ADP + TRX1 + 0.508436 prot_Q6CAF2 → H2O + dADP + TRX1-disulphide  (cytoplasm)
   Genes: YALI0D03333g

110. ribonucleotide reductase
   ADP + TRX1 + 0.260271 prot_Q6BZQ3 → H2O + dADP + TRX1-disulphide  (cytoplasm)
   Genes: YALI0F31735g

111. ribonucleotide reductase
   ADP + TRX1 + 3.03266 prot_Q6CFU6 → H2O + dADP + TRX1-disulphide  (cytoplasm)
   Genes: YALI0B03630g

112. ribonucleotide reductase
   GDP + TRX1 + 0.59126 prot_Q6CAF2 → H2O + dGDP + TRX1-disulphide  (cytoplasm)
   Genes: YALI0D03333g

113. ribonucleotide reductase
   GDP + TRX1 + 0.383501 prot_Q6BZQ3 → H2O + dGDP + TRX1-disulphide  (cytoplasm)
   Genes: YALI0F31735g

114. ribonucleotide reductase
   GDP + TRX1 + 25.922 prot_Q6CFU6 → H2O + dGDP + TRX1-disulphide  (cytoplasm)
   Genes: YALI0B03630g

115. GTP diphosphohydrolase (diphosphate-forming);
   GTP + H2O + 6.01137 prot_Q6C098 → H+_p+1 + diphosphate + GMP  (cytoplasm)
   Genes: YALI0F26587g

116. GTP diphosphate-lyase (cyclizing; 3',5'-cyclic-GMP-forming)
   GTP + H2O + 0.0847643 prot_Q6CDL9 → H+_p+1 + diphosphate + 3',5'-cyclic GMP  (cytoplasm)
   Genes: YALI0B22924g

117. 3',5'-cyclic-nucleotide phosphodiesterase
   H2O + 3',5'-cyclic GMP + 1.73731 prot_Q6CHK1 → H+_p+1 + GMP  (cytoplasm)
   Genes: YALI0A08041g

118. ADP-ribose ribophosphohydrolase
   ADP-ribose + H2O + 0.0152675 prot_Q6C2H6 → 2 H+_p+1 + AMP + ribose-5-phosphate  (cytoplasm)
   Genes: YALI0F07821g

119. adenosylmethionine-8-amino-7-oxononanoate transaminase
   8-amino-7-oxononanoate + S-adenosyl-L-methionine + 2.31179 prot_Q6CHH7 → 7,8-diaminononanoate + S-adenosyl-4-methylthio-2-oxobutanoate  (cytoplasm)
   Genes: YALI0A08734g

120. adenosylmethionine-8-amino-7-oxononanoate transaminase (reversible)
   7,8-diaminononanoate + S-adenosyl-4-methylthio-2-oxobutanoate + 2.40788 prot_Q6CHH7 → 8-amino-7-oxononanoate + S-adenosyl-L-methionine  (cytoplasm)
   Genes: YALI0A08734g

121. adenosylmethionine-8-amino-7-oxononanoate transaminase
   8-amino-7-oxononanoate + S-adenosyl-L-methionine + 1.29943 prot_Q6CCX7 → 7,8-diaminononanoate + S-adenosyl-4-methylthio-2-oxobutanoate  (cytoplasm)
   Genes: YALI0C05709g

122. adenosylmethionine-8-amino-7-oxononanoate transaminase (reversible)
   7,8-diaminononanoate + S-adenosyl-4-methylthio-2-oxobutanoate + 1.0274 prot_Q6CCX7 → 8-amino-7-oxononanoate + S-adenosyl-L-methionine  (cytoplasm)
   Genes: YALI0C05709g

123. nucleoside diphosphatase
   H2O + IDP + 0.24361 prot_Q6CBD9 → H+_p+1 + phosphate + IMP  (cytoplasm)
   Genes: YALI0C19712g

124. nucleoside diphosphate kinase
   ATP + IDP + 0.00228644 prot_Q6C2B5 → ADP + ITP  (cytoplasm)
   Genes: YALI0F09229g

125. nucleoside diphosphate kinase (reversible)
   ADP + ITP + 0.197729 prot_Q6C2B5 → ATP + IDP  (cytoplasm)
   Genes: YALI0F09229g

126. nucleoside triphosphatase
   H2O + ITP + 0.184848 prot_Q6CBD9 → H+_p+1 + phosphate + IDP  (cytoplasm)
   Genes: YALI0C19712g

127. Inosine 5'-triphosphate pyrophosphohydrolase
   H2O + ITP + 0.0797721 prot_Q6CDL9 → H+_p+1 + diphosphate + IMP  (cytoplasm)
   Genes: YALI0B22924g

128. nucleoside diphosphate kinase
   ATP + dIDP + 0.00228644 prot_Q6C2B5 → ADP + dITP  (cytoplasm)
   Genes: YALI0F09229g

129. nucleoside diphosphate kinase (reversible)
   ADP + dITP + 6.97881 prot_Q6C2B5 → ATP + dIDP  (cytoplasm)
   Genes: YALI0F09229g

130. 2'-Deoxyinosine-5'-triphosphate pyrophosphohydrolase
   H2O + dITP + 153.434 prot_Q6CC38 → H+_p+1 + 2'-deoxyinosine-5-phosphate + diphosphate  (cytoplasm)
   Genes: YALI0C12771g

131. purine-nucleoside phosphorylase (adenosine)
   phosphate [mitochondrion] + adenosine [mitochondrion] + 0.00256787 prot_Q6BZX6 [cytoplasm] → adenine [mitochondrion] + alpha-D-ribose 1-phosphate [mitochondrion]
   Genes: YALI0F30129g

132. purine-nucleoside phosphorylase (adenosine) (reversible)
   adenine [mitochondrion] + alpha-D-ribose 1-phosphate [mitochondrion] + 0.0738264 prot_Q6BZX6 [cytoplasm] → phosphate [mitochondrion] + adenosine [mitochondrion]
   Genes: YALI0F30129g

133. guanosine phosphorylase (reversible)
   alpha-D-ribose 1-phosphate [mitochondrion] + guanine [mitochondrion] + 0.0560707 prot_Q6BZX6 [cytoplasm] → phosphate [mitochondrion] + guanosine [mitochondrion]
   Genes: YALI0F30129g

134. guanosine phosphorylase
   phosphate [mitochondrion] + guanosine [mitochondrion] + 0.0101132 prot_Q6BZX6 [cytoplasm] → alpha-D-ribose 1-phosphate [mitochondrion] + guanine [mitochondrion]
   Genes: YALI0F30129g

Genes: YALI0F06710g, YALI0E16753g, YALI0D05797g, YALI0F23463g, YALI0E11495g, YALI0A08734g, YALI0C05709g, YALI0B18759g, YALI0B00704g, YALI0F26521g, YALI0B17402g, YALI0E28963g, YALI0A08217g, YALI0C19866g, YALI0F09339g, YALI0D18337g, YALI0F23243g, YALI0E32736g, YALI0F30349g, YALI0C16434g, YALI0E32527g, YALI0A08041g, YALI0D03069g, YALI0B16104g, YALI0F03597g, YALI0E25740g, YALI0D21530g, YALI0D24409g, YALI0D20724g, YALI0D02145g, YALI0F11583g, YALI0E11913g, YALI0C19712g, YALI0F30019g, YALI0F09229g, YALI0F21010g, YALI0E02244g, YALI0E02090g, YALI0E33033g, YALI0B23188g, YALI0B15304g, YALI0B00836g, YALI0E32351g, YALI0F25047g, YALI0F30129g, YALI0F01496g, YALI0D03333g, YALI0F31735g, YALI0B03630g, YALI0F26587g, YALI0B22924g, YALI0C12771g, YALI0F07821g, YALI0A06974g, YALI0F09251g, YALI0F22605g

Subsystem: Purine metabolism